One subsystem of Model Exported from COBRA Toolbox (emilpaulitz/PCM), a genome-scale metabolic model of an organism or community that the file does not name: 13 reactions and 8 genes.

1. ATP:L-aspartate 4-phosphotransferase, EC 2.7.2.4
   Adenosine 5-triphosphate + Aspartate + 42.631 prot_G00660 → Adenosine 5-diphosphate + Aspartyl-4-phosphate  (chloroplast)
   Genes: ATTul_0_3G11080

2. L-Aspartate-4-semialdehyde:NADP+ oxidoreductase (phosphorylating) (reversible), EC 1.2.1.11
   NADPH + H+, proton + Aspartyl-4-phosphate + 0.447474 prot_standard → NADP+ + Orthophosphate + Aspartate 4-semialdehyde  (chloroplast)

3. Tetrahydrodipicolinate synthase, EC 4.3.3.7
   Pyruvate + Aspartate 4-semialdehyde + 0.020126 prot_G00559 → H2O, water + H+, proton + (2S,4S)-4-Hydroxy-2,3,4,5-tetrahydrodipicolinate  (chloroplast)
   Genes: ATTul_0_2G44190

4. DAP aminotransferase, EC 2.6.1.83
   H2O, water + Glutamate + H+, proton + 2,3,4,5-Tetrahydrodipicolinate + 0.614898 prot_G01177 → alpha-Ketoglutarate, 2-Oxoglutarate + Diaminopimelate  (chloroplast)
   Genes: ATTul_0_4G41220

5. LL-2,6-diaminoheptanedioate:2-oxoglutarate aminotransferase, EC 2.6.1.83
   alpha-Ketoglutarate, 2-Oxoglutarate + Diaminopimelate + 0.614898 prot_G01177 → H2O, water + Glutamate + H+, proton + 2,3,4,5-Tetrahydrodipicolinate  (chloroplast)
   Genes: ATTul_0_4G41220

6. LL-2,6-diaminoheptanedioate:2-oxoglutarate aminotransferase (reversible), EC 2.6.1.83
   H2O, water + Glutamate + H+, proton + 2,3,4,5-Tetrahydrodipicolinate + 0.614898 prot_G01177 → alpha-Ketoglutarate, 2-Oxoglutarate + Diaminopimelate  (chloroplast)
   Genes: ATTul_0_4G41220

7. LL-2,6-Diaminoheptanedioate 2-epimerase, EC 5.1.1.7
   Diaminopimelate + 0.0704905 prot_G00938 → meso-Diaminopimelate  (chloroplast)
   Genes: ATTul_0_3G48610

8. DAP decarboxylase, EC 4.1.1.20
   H+, proton + meso-Diaminopimelate + 0.794249 prot_G00891 → CO2, carbon dioxide + Lysine  (chloroplast)
   Genes: ATTul_0_3G23400

9. DAP decarboxylase, EC 4.1.1.20
   H+, proton + meso-Diaminopimelate + 0.804402 prot_G01213 → CO2, carbon dioxide + Lysine  (chloroplast)
   Genes: ATTul_0_5G19970

10. LL-2,6-Diaminoheptanedioate 2-epimerase (reversible), EC 5.1.1.7
   meso-Diaminopimelate + 0.0704905 prot_G00938 → Diaminopimelate  (chloroplast)
   Genes: ATTul_0_3G48610

11. L-Aspartate-4-semialdehyde:NADP+ oxidoreductase (phosphorylating), EC 1.2.1.11
   NADP+ + Orthophosphate + Aspartate 4-semialdehyde + 0.447474 prot_standard → NADPH + H+, proton + Aspartyl-4-phosphate  (chloroplast)

12. ATP:L-aspartate 4-phosphotransferase, EC 2.7.2.4
   Adenosine 5-triphosphate + Aspartate + 69.8682 prot_G00976 → Adenosine 5-diphosphate + Aspartyl-4-phosphate  (chloroplast)
   Genes: ATTul_0_4G27430

13. ATP:L-aspartate 4-phosphotransferase, EC 2.7.2.4
   Adenosine 5-triphosphate + Aspartate + 43.3834 prot_G01232 → Adenosine 5-diphosphate + Aspartyl-4-phosphate  (chloroplast)
   Genes: ATTul_0_5G20990

Subsystem: MetaCyc:L-lysine biosynthesis VI